A KEGG organism pathway
Organism: Salmonella enterica subsp. enterica serovar Newport USMARC-S3124.1 (Prokaryotes > Bacteria > Enterobacteria > Salmonella)
Genes are placed on KEGG's reference pathway by orthology. The organism may not use every step.

Reactions
  L-Methionine => S-Adenosyl-L-methionine. Orthophosphate + Diphosphate + S-Adenosyl-L-methionine <=> ATP + L-Methionine + H2O (R00177, EC 2.5.1.6). Catalysed by S-adenosylmethionine synthetase: SN31241_42120.
  cis-beta-D-Glucosyl-2-hydroxycinnamate => cis-2-Hydroxycinnamate. cis-beta-D-Glucosyl-2-hydroxycinnamate + H2O <=> cis-2-Hydroxycinnamate + D-Glucose (R04998, EC 3.2.1.21). Catalysed by beta-glucosidase: SN31241_32770.
  3-Dehydroshikimate => 3,5-Dehydroshikimate. 3-Dehydroshikimate + NADP+ <=> 3,5-Dehydroshikimate + NADPH + H+ (R12885, EC 1.1.1.25). Catalysed by shikimate dehydrogenase: SN31241_180, SN31241_4870.

This pathway is Biosynthesis of various plant secondary metabolites - Salmonella enterica subsp. enterica serovar Newport USMARC-S3124.1.
KEGG pathway senn00999
Class: Metabolism > Biosynthesis of other secondary metabolites
